L-aspartate biosynthesis in an organism or community that the file does not name
Subsystem of 374_genome (pavan-kumar-s/community_modelling), a genome-scale metabolic model of an organism or community that the file does not name. It holds 7 reactions and 2 genes.

1. L-Aspartate:2-oxoglutarate aminotransferase (rxn00260_c0), EC 2.6.1.1
   2-Oxoglutarate + L-Aspartate ⇌ L-Glutamate + Oxaloacetate  (cytosol)
   Genes: NODE_1_327083_328207

2. L-Phenylalanine:2-oxoglutarate aminotransferase (rxn00493_c0), EC 2.6.1.57
   2-Oxoglutarate + L-Phenylalanine ⇌ L-Glutamate + Phenylpyruvate  (cytosol)
   Genes: NODE_1_327083_328207 or NODE_2_317355_316198

3. L-Tyrosine:2-oxoglutarate aminotransferase (rxn00527_c0), EC 2.6.1.57
   2-Oxoglutarate + L-Tyrosine ⇌ L-Glutamate + p-hydroxyphenylpyruvate  (cytosol)
   Genes: NODE_1_327083_328207 or NODE_2_317355_316198

4. L-Cysteine:2-oxoglutarate aminotransferase (rxn00647_c0), EC 2.6.1.1
   2-Oxoglutarate + L-Cysteine ⇌ L-Glutamate + Mercaptopyruvate  (cytosol)
   Genes: NODE_1_327083_328207

5. L-Cysteate:2-oxoglutarate aminotransferase (rxn01757_c0), EC 2.6.1.1
   2-Oxoglutarate + L-Cysteate ⇌ L-Glutamate + 3-Sulfopyruvate  (cytosol)
   Genes: NODE_1_327083_328207

6. 3-Sulfino-L-alanine:2-oxoglutarate aminotransferase (rxn01906_c0), EC 2.6.1.1
   2-Oxoglutarate + 3-Sulfinoalanine ⇌ L-Glutamate + 3-Sulfinopyruvate  (cytosol)
   Genes: NODE_1_327083_328207

7. L-erythro-4-Hydroxyglutamate:2-oxoglutarate aminotransferase (rxn15507_c0), EC 2.6.1.1
   2-Oxoglutarate + (2S,4R)-2-amino-4-hydroxypentanedioate ⇌ L-Glutamate + (2R)-2-hydroxy-4-oxopentanedioate  (cytosol)
   Genes: NODE_1_327083_328207